C3R12 (sirno/niche_expansion_data): Transport, Outer Membrane Porin (part 2 of 2)
Organism: an organism or community that the file does not name
225 reactions and 10 genes.
The model file names no subsystems; reactions are grouped by the subsystem or pathway that their identifiers have in BiGG, VMH, KEGG or MetaCyc, so a group may be only a fragment of its pathway.

reaction | equation | compartment | EC | gene rule | PMID
GLYBtex: Glycine betaine transport via diffusion (extracellular to periplasm) | Glycine betaine [extracellular space] <=> Glycine betaine [periplasm] | several | - | SEED_fig_6666666_304729_peg_3450 or SEED_fig_6666666_304729_peg_3496 or SEED_fig_6666666_304729_peg_3821 | -
GLYC2Ptex: Glycerol-2-phosphate transport via diffusion (extracellular to periplasm) | Glycerol 2-phosphate [extracellular space] <=> Glycerol 2-phosphate [periplasm] | several | - | SEED_fig_6666666_304729_peg_3450 or SEED_fig_6666666_304729_peg_3496 or SEED_fig_6666666_304729_peg_3821 | -
GLYC3Ptex: Glycerol-3-phosphate transport via diffusion (extracellular to periplasm) | Glycerol 3-phosphate [extracellular space] <=> Glycerol 3-phosphate [periplasm] | several | - | SEED_fig_6666666_304729_peg_3450 or SEED_fig_6666666_304729_peg_3496 or SEED_fig_6666666_304729_peg_3821 | -
GLYCAtex: D-glycerate transport via diffusion (extracellular to periplasm) | (R)-Glycerate [extracellular space] <=> (R)-Glycerate [periplasm] | several | - | SEED_fig_6666666_304729_peg_3450 or SEED_fig_6666666_304729_peg_3496 or SEED_fig_6666666_304729_peg_3821 | -
GLYCLTtex: Glycolate transport via diffusion (extracellular to periplasm) | Glycolate [extracellular space] <=> Glycolate [periplasm] | several | - | SEED_fig_6666666_304729_peg_3450 or SEED_fig_6666666_304729_peg_3496 or SEED_fig_6666666_304729_peg_3821 | -
GLYCtex: Glycerol transport via diffusion (extracellular to periplasm) | Glycerol [extracellular space] <=> Glycerol [periplasm] | several | - | SEED_fig_6666666_304729_peg_1032 or SEED_fig_6666666_304729_peg_1778 or SEED_fig_6666666_304729_peg_3450 or SEED_fig_6666666_304729_peg_3496 or SEED_fig_6666666_304729_peg_3821 | -
GLYtex: Glycine transport via diffusion (extracellular to periplasm) | Glycine [extracellular space] <=> Glycine [periplasm] | several | - | SEED_fig_6666666_304729_peg_3450 or SEED_fig_6666666_304729_peg_3496 or SEED_fig_6666666_304729_peg_3821 | -
GMPtex: GMP transport via diffusion (extracellular to periplasm) | GMP [extracellular space] <=> GMP [periplasm] | several | - | SEED_fig_6666666_304729_peg_3450 or SEED_fig_6666666_304729_peg_3496 or SEED_fig_6666666_304729_peg_3821 | -
GSNtex: Guanosine transport via diffusion (extracellular to periplasm) | Guanosine [extracellular space] <=> Guanosine [periplasm] | several | - | SEED_fig_6666666_304729_peg_3450 or SEED_fig_6666666_304729_peg_3496 or SEED_fig_6666666_304729_peg_3821 | -
GTHRDtex: Glutathione transport via diffusion (extracellular to periplasm) | Reduced glutathione [extracellular space] <=> Reduced glutathione [periplasm] | several | - | SEED_fig_6666666_304729_peg_3450 or SEED_fig_6666666_304729_peg_3496 or SEED_fig_6666666_304729_peg_3821 | -
H2O2tex: Hydrogen peroxide transport via diffusion (external) | Hydrogen peroxide [extracellular space] <=> Hydrogen peroxide [periplasm] | several | - | SEED_fig_6666666_304729_peg_3450 or SEED_fig_6666666_304729_peg_3496 or SEED_fig_6666666_304729_peg_3821 | -
H2Otex: H2O transport via diffusion (extracellular to periplasm) | H2O [extracellular space] <=> H2O [periplasm] | several | - | SEED_fig_6666666_304729_peg_1032 or SEED_fig_6666666_304729_peg_1778 or SEED_fig_6666666_304729_peg_2230 or SEED_fig_6666666_304729_peg_3450 or SEED_fig_6666666_304729_peg_3496 or SEED_fig_6666666_304729_peg_3821 or SEED_fig_6666666_304729_peg_750 (can also be spontaneous) | -
H2Stex: H2s transport via diffusion (extracellular to periplasm) | Hydrogen sulfide [extracellular space] <=> Hydrogen sulfide [periplasm] | several | - | SEED_fig_6666666_304729_peg_3450 or SEED_fig_6666666_304729_peg_3496 or SEED_fig_6666666_304729_peg_3821 | -
H2tex: Hydrogen transport via diffusion (extracellular to periplasm) | H2 [extracellular space] <=> H2 [periplasm] | several | - | SEED_fig_6666666_304729_peg_1032 or SEED_fig_6666666_304729_peg_1778 or SEED_fig_6666666_304729_peg_3450 or SEED_fig_6666666_304729_peg_3496 or SEED_fig_6666666_304729_peg_3821 | -
HCINNMtex: 3-hydroxycinnamic acid transport via diffusion (extracellular to periplasm) | 3-hydroxycinnamic acid [extracellular space] <=> 3-hydroxycinnamic acid [periplasm] | several | - | SEED_fig_6666666_304729_peg_3450 or SEED_fig_6666666_304729_peg_3496 or SEED_fig_6666666_304729_peg_3821 | -
HG2tex: Mercury (Hg+2) transport via diffusion (extracellular to periplasm) | Hg2+ [extracellular space] <=> Hg2+ [periplasm] | several | - | SEED_fig_6666666_304729_peg_3450 or SEED_fig_6666666_304729_peg_3496 or SEED_fig_6666666_304729_peg_3821 | -
HIStex: L-histidine transport via diffusion (extracellular to periplasm) | L-Histidine [extracellular space] <=> L-Histidine [periplasm] | several | - | SEED_fig_6666666_304729_peg_3450 or SEED_fig_6666666_304729_peg_3496 or SEED_fig_6666666_304729_peg_3821 | -
HOMtex: L-homoserine transport via diffusion (extracellular to periplasm) | L-Homoserine [extracellular space] <=> L-Homoserine [periplasm] | several | - | SEED_fig_6666666_304729_peg_3450 or SEED_fig_6666666_304729_peg_3496 or SEED_fig_6666666_304729_peg_3821 | -
HPPPNtex: 3-(3-hydroxyphenyl)propionate transport via diffusion (extracellular to periplasm) | 3-(3-hydroxy-phenyl)propionate [extracellular space] <=> 3-(3-hydroxy-phenyl)propionate [periplasm] | several | - | SEED_fig_6666666_304729_peg_3450 or SEED_fig_6666666_304729_peg_3496 or SEED_fig_6666666_304729_peg_3821 | -
Htex: Proton transport via diffusion (extracellular to periplasm) | H+ [extracellular space] <=> H+ [periplasm] | several | - | SEED_fig_6666666_304729_peg_1032 or SEED_fig_6666666_304729_peg_1778 or SEED_fig_6666666_304729_peg_3450 or SEED_fig_6666666_304729_peg_3496 or SEED_fig_6666666_304729_peg_3821 | -
HXAtex: Hexanoate transport via diffusion (extracellular to periplasm) | Hexanoate (n-C6:0) [extracellular space] <=> Hexanoate (n-C6:0) [periplasm] | several | - | SEED_fig_6666666_304729_peg_3450 or SEED_fig_6666666_304729_peg_3496 or SEED_fig_6666666_304729_peg_3821 | -
HYXNtex: Hypoxanthine transport via diffusion (extracellular to periplasm) | Hypoxanthine [extracellular space] <=> Hypoxanthine [periplasm] | several | - | SEED_fig_6666666_304729_peg_1032 or SEED_fig_6666666_304729_peg_1778 or SEED_fig_6666666_304729_peg_3450 or SEED_fig_6666666_304729_peg_3496 or SEED_fig_6666666_304729_peg_3821 | -
ICITtex: Citrate transport via diffusion extracellular to periplasm | Isocitrate [extracellular space] <=> Isocitrate [periplasm] | several | - | SEED_fig_6666666_304729_peg_3496 or SEED_fig_6666666_304729_peg_3821 | -
IDONtex: L-idonate transport via diffusion (extracellular to periplasm) | L-Idonate [extracellular space] <=> L-Idonate [periplasm] | several | - | SEED_fig_6666666_304729_peg_3450 or SEED_fig_6666666_304729_peg_3496 or SEED_fig_6666666_304729_peg_3821 | -
ILEtex: L-isoleucine transport via diffusion (extracellular to periplasm) | L-Isoleucine [extracellular space] <=> L-Isoleucine [periplasm] | several | - | SEED_fig_6666666_304729_peg_1032 or SEED_fig_6666666_304729_peg_1778 or SEED_fig_6666666_304729_peg_3450 or SEED_fig_6666666_304729_peg_3496 or SEED_fig_6666666_304729_peg_3821 | -
IMPtex: IMP transport via diffusion (extracellular to periplasm) | IMP [extracellular space] <=> IMP [periplasm] | several | - | SEED_fig_6666666_304729_peg_3450 or SEED_fig_6666666_304729_peg_3496 or SEED_fig_6666666_304729_peg_3821 | -
INDOLEtex: Indole transport via diffusion (extracellular to periplasm) | Indole [extracellular space] <=> Indole [periplasm] | several | - | SEED_fig_6666666_304729_peg_3450 or SEED_fig_6666666_304729_peg_3496 or SEED_fig_6666666_304729_peg_3821 | -
INSTtex: Inositol transport via diffusion (extracellular to periplasm) | Myo-Inositol [extracellular space] <=> Myo-Inositol [periplasm] | several | - | SEED_fig_6666666_304729_peg_3450 or SEED_fig_6666666_304729_peg_3496 or SEED_fig_6666666_304729_peg_3821 | -
Ktex: Potassium transport via diffusion (extracellular to periplasm) | Potassium [extracellular space] <=> Potassium [periplasm] | several | - | SEED_fig_6666666_304729_peg_1032 or SEED_fig_6666666_304729_peg_1778 or SEED_fig_6666666_304729_peg_3450 or SEED_fig_6666666_304729_peg_3496 or SEED_fig_6666666_304729_peg_3821 | -
LALADGLUtex: L-alanyl-D-glutamate transport via diffusion (extracellular to periplasm) | L-alanine-D-glutamate [extracellular space] <=> L-alanine-D-glutamate [periplasm] | several | - | SEED_fig_6666666_304729_peg_3450 or SEED_fig_6666666_304729_peg_3496 or SEED_fig_6666666_304729_peg_3821 | -
LALALGLUtex: L-alanyl-L-glutamate transport via diffusion (extracellular to periplasm) | L-alanine-L-glutamate [extracellular space] <=> L-alanine-L-glutamate [periplasm] | several | - | SEED_fig_6666666_304729_peg_3450 or SEED_fig_6666666_304729_peg_3496 or SEED_fig_6666666_304729_peg_3821 | -
LCTStex: Lactose transport via diffusion (extracellular to periplasm) | Lactose [extracellular space] <=> Lactose [periplasm] | several | - | SEED_fig_6666666_304729_peg_3450 or SEED_fig_6666666_304729_peg_3496 or SEED_fig_6666666_304729_peg_3821 | -
LEUtex: L-leucine transport via diffusion (extracellular to periplasm) | L-Leucine [extracellular space] <=> L-Leucine [periplasm] | several | - | SEED_fig_6666666_304729_peg_1032 or SEED_fig_6666666_304729_peg_1778 or SEED_fig_6666666_304729_peg_3450 or SEED_fig_6666666_304729_peg_3496 or SEED_fig_6666666_304729_peg_3821 | -
L_LACtex: L-lactate transport via diffusion (extracellular to periplasm) | L-Lactate [extracellular space] <=> L-Lactate [periplasm] | several | - | SEED_fig_6666666_304729_peg_3450 or SEED_fig_6666666_304729_peg_3496 or SEED_fig_6666666_304729_peg_3821 | -
LYStex: L-lysine transport via diffusion (extracellular to periplasm) | L-Lysine [extracellular space] <=> L-Lysine [periplasm] | several | - | SEED_fig_6666666_304729_peg_1032 or SEED_fig_6666666_304729_peg_1778 or SEED_fig_6666666_304729_peg_3450 or SEED_fig_6666666_304729_peg_3496 or SEED_fig_6666666_304729_peg_3821 | -
MALtex: Malate transport via diffusion (extracellular to periplasm) | L-Malate [extracellular space] <=> L-Malate [periplasm] | several | - | SEED_fig_6666666_304729_peg_3450 or SEED_fig_6666666_304729_peg_3496 or SEED_fig_6666666_304729_peg_3821 | -
MAN6Ptex: Mannose 6-phosphate transport via diffusion (extracellular to periplasm) | D-Mannose 6-phosphate [extracellular space] <=> D-Mannose 6-phosphate [periplasm] | several | - | SEED_fig_6666666_304729_peg_3450 or SEED_fig_6666666_304729_peg_3496 or SEED_fig_6666666_304729_peg_3821 | -
MANGLYCtex: 2-O-alpha-mannosyl-D-glycerate transport via diffusion (extracellular to periplasm) | 2(alpha-D-Mannosyl)-D-glycerate [extracellular space] <=> 2(alpha-D-Mannosyl)-D-glycerate [periplasm] | several | - | SEED_fig_6666666_304729_peg_3450 or SEED_fig_6666666_304729_peg_3496 or SEED_fig_6666666_304729_peg_3821 | -
MANtex: D-mannose transport via diffusion (extracellular to periplasm) | D-Mannose [extracellular space] <=> D-Mannose [periplasm] | several | - | SEED_fig_6666666_304729_peg_3450 or SEED_fig_6666666_304729_peg_3496 or SEED_fig_6666666_304729_peg_3821 | -
MELIBtex: Melibiose transport via diffusion (extracellular to periplasm) | Melibiose [extracellular space] <=> Melibiose [periplasm] | several | - | SEED_fig_6666666_304729_peg_3450 or SEED_fig_6666666_304729_peg_3496 or SEED_fig_6666666_304729_peg_3821 | -
MEOHtex: Methanol transport via diffusion (extracellular to periplasm) | Methanol [extracellular space] <=> Methanol [periplasm] | several | - | SEED_fig_6666666_304729_peg_1032 or SEED_fig_6666666_304729_peg_1778 or SEED_fig_6666666_304729_peg_3450 or SEED_fig_6666666_304729_peg_3496 or SEED_fig_6666666_304729_peg_3821 | -
METtex: L-methionine transport via diffusion (extracellular to periplasm) | L-Methionine [extracellular space] <=> L-Methionine [periplasm] | several | - | SEED_fig_6666666_304729_peg_3450 or SEED_fig_6666666_304729_peg_3496 or SEED_fig_6666666_304729_peg_3821 | -
MG2tex: Magnesium (Mg+2) transport via diffusion (extracellular to periplasm) | Magnesium [extracellular space] <=> Magnesium [periplasm] | several | - | SEED_fig_6666666_304729_peg_1032 or SEED_fig_6666666_304729_peg_1778 or SEED_fig_6666666_304729_peg_3450 or SEED_fig_6666666_304729_peg_3496 or SEED_fig_6666666_304729_peg_3821 | -
MINCYCtex: Minocycline transport via diffusion (extracellular to periplasm) | Minocycline [extracellular space] <=> Minocycline [periplasm] | several | - | SEED_fig_6666666_304729_peg_3450 or SEED_fig_6666666_304729_peg_3496 or SEED_fig_6666666_304729_peg_3821 | -
MNLtex: Mannitol transport via diffusion (extracellular to periplasm) | D-Mannitol [extracellular space] <=> D-Mannitol [periplasm] | several | - | SEED_fig_6666666_304729_peg_3450 or SEED_fig_6666666_304729_peg_3496 or SEED_fig_6666666_304729_peg_3821 | -
MNtex: Manganese (Mn+2) transport via diffusion (extracellular to periplasm) | Mn2+ [extracellular space] <=> Mn2+ [periplasm] | several | - | SEED_fig_6666666_304729_peg_1032 or SEED_fig_6666666_304729_peg_1778 or SEED_fig_6666666_304729_peg_3450 or SEED_fig_6666666_304729_peg_3496 or SEED_fig_6666666_304729_peg_3821 | -
MOBDtex: Molybdate transport via diffusion (extracellular to periplasm) | Molybdate [extracellular space] <=> Molybdate [periplasm] | several | - | SEED_fig_6666666_304729_peg_1032 or SEED_fig_6666666_304729_peg_1778 or SEED_fig_6666666_304729_peg_3450 or SEED_fig_6666666_304729_peg_3496 or SEED_fig_6666666_304729_peg_3821 | -
MSO3tex: Methanesulfonate transport via diffusion (extracellular to periplasm) | Methanesulfonate [extracellular space] <=> Methanesulfonate [periplasm] | several | - | SEED_fig_6666666_304729_peg_1032 or SEED_fig_6666666_304729_peg_1778 or SEED_fig_6666666_304729_peg_3450 or SEED_fig_6666666_304729_peg_3496 or SEED_fig_6666666_304729_peg_3821 | -
N2Otex: Nitrious oxide transport via diffusion (extracellular to periplasm) | Nitrous oxide [extracellular space] <=> Nitrous oxide [periplasm] | several | - | SEED_fig_6666666_304729_peg_3450 or SEED_fig_6666666_304729_peg_3496 or SEED_fig_6666666_304729_peg_3821 | -
NACtex: Nicotinic acid transport via diffusion (extracellular to periplasm) | Nicotinate [extracellular space] <=> Nicotinate [periplasm] | several | - | SEED_fig_6666666_304729_peg_3450 or SEED_fig_6666666_304729_peg_3496 or SEED_fig_6666666_304729_peg_3821 | -
NAtex: Sodium transport via diffusion (extracellular to periplasm) | Sodium [extracellular space] <=> Sodium [periplasm] | several | - | SEED_fig_6666666_304729_peg_1032 or SEED_fig_6666666_304729_peg_1778 or SEED_fig_6666666_304729_peg_3450 or SEED_fig_6666666_304729_peg_3496 or SEED_fig_6666666_304729_peg_3821 | -
NH4tex: Ammonia transport via diffusion (extracellular to periplasm) | Ammonium [extracellular space] <=> Ammonium [periplasm] | several | - | SEED_fig_6666666_304729_peg_1032 or SEED_fig_6666666_304729_peg_1778 or SEED_fig_6666666_304729_peg_3450 or SEED_fig_6666666_304729_peg_3496 or SEED_fig_6666666_304729_peg_3821 (can also be spontaneous) | -
NI2tex: Nickel transport via diffusion (extracellular to periplasm) | Nickel [extracellular space] <=> Nickel [periplasm] | several | - | SEED_fig_6666666_304729_peg_1032 or SEED_fig_6666666_304729_peg_1778 or SEED_fig_6666666_304729_peg_3450 or SEED_fig_6666666_304729_peg_3496 or SEED_fig_6666666_304729_peg_3821 | -
NMNtex: NMN transport via diffusion (extracellular to periplasm) | NMN [extracellular space] <=> NMN [periplasm] | several | - | SEED_fig_6666666_304729_peg_3450 or SEED_fig_6666666_304729_peg_3496 or SEED_fig_6666666_304729_peg_3821 | -
NO2tex: Nitrite transport via diffusion (extracellular to periplasm) | Nitrite [extracellular space] <=> Nitrite [periplasm] | several | - | SEED_fig_6666666_304729_peg_1032 or SEED_fig_6666666_304729_peg_1778 or SEED_fig_6666666_304729_peg_3450 or SEED_fig_6666666_304729_peg_3496 or SEED_fig_6666666_304729_peg_3821 | -
NO3tex: Nitrate transport via diffusion (extracellular to periplasm) | Nitrate [extracellular space] <=> Nitrate [periplasm] | several | - | SEED_fig_6666666_304729_peg_1032 or SEED_fig_6666666_304729_peg_1778 or SEED_fig_6666666_304729_peg_3450 or SEED_fig_6666666_304729_peg_3496 or SEED_fig_6666666_304729_peg_3821 | -
NOtex: Nitric oxide transport via diffusion (extracellular to periplasm) | Nitric oxide [extracellular space] <=> Nitric oxide [periplasm] | several | - | SEED_fig_6666666_304729_peg_3450 or SEED_fig_6666666_304729_peg_3496 or SEED_fig_6666666_304729_peg_3821 | -
O2tex: Oxygen transport via diffusion (extracellular to periplasm) | O2 [extracellular space] <=> O2 [periplasm] | several | - | SEED_fig_6666666_304729_peg_3450 or SEED_fig_6666666_304729_peg_3496 or SEED_fig_6666666_304729_peg_3821 | -
OCTAtex: Octanoate transport via diffusion (extracellular to periplasm) | Octanoate (n-C8:0) [extracellular space] <=> Octanoate (n-C8:0) [periplasm] | several | - | SEED_fig_6666666_304729_peg_3450 or SEED_fig_6666666_304729_peg_3496 or SEED_fig_6666666_304729_peg_3821 | -
ORNtex: Ornithine transport via diffusion (extracellular to periplasm) | Ornithine [extracellular space] <=> Ornithine [periplasm] | several | - | SEED_fig_6666666_304729_peg_3450 or SEED_fig_6666666_304729_peg_3496 or SEED_fig_6666666_304729_peg_3821 | -
PACALDtex: Phenethylacetaldehyde transport via diffusion (extracellular to periplasm) | Phenylacetaldehyde [extracellular space] <=> Phenylacetaldehyde [periplasm] | several | - | SEED_fig_6666666_304729_peg_3450 or SEED_fig_6666666_304729_peg_3496 or SEED_fig_6666666_304729_peg_3821 | -
PHEtex: L-phenylalanine transport via diffusion (extracellular to periplasm) | L-Phenylalanine [extracellular space] <=> L-Phenylalanine [periplasm] | several | - | SEED_fig_6666666_304729_peg_3450 or SEED_fig_6666666_304729_peg_3496 or SEED_fig_6666666_304729_peg_3821 | -
PItex: Phosphate transport via diffusion (extracellular to periplasm) | Phosphate [extracellular space] <=> Phosphate [periplasm] | several | - | SEED_fig_6666666_304729_peg_1032 or SEED_fig_6666666_304729_peg_1778 or SEED_fig_6666666_304729_peg_3450 or SEED_fig_6666666_304729_peg_3496 or SEED_fig_6666666_304729_peg_3821 | -
PNTOtex: Pantothenate transport via diffusion (extracellular to periplasm) | (R)-Pantothenate [extracellular space] <=> (R)-Pantothenate [periplasm] | several | - | SEED_fig_6666666_304729_peg_3450 or SEED_fig_6666666_304729_peg_3496 or SEED_fig_6666666_304729_peg_3821 | -
PPALtex: Propanal transport via diffusion (extracellular to periplasm) | Propanal [extracellular space] <=> Propanal [periplasm] | several | - | SEED_fig_6666666_304729_peg_3450 or SEED_fig_6666666_304729_peg_3496 or SEED_fig_6666666_304729_peg_3821 | -
PPAtex: Propionate transport via diffusion | Propionate (n-C3:0) [extracellular space] <=> Propionate (n-C3:0) [periplasm] | several | - | SEED_fig_6666666_304729_peg_1032 or SEED_fig_6666666_304729_peg_1778 or SEED_fig_6666666_304729_peg_3450 or SEED_fig_6666666_304729_peg_3496 or SEED_fig_6666666_304729_peg_3821 | -
PPPNtex: 3-phenylpropionate transport via diffusion (extracellular to periplasm) | Phenylpropanoate [extracellular space] <=> Phenylpropanoate [periplasm] | several | - | SEED_fig_6666666_304729_peg_3450 or SEED_fig_6666666_304729_peg_3496 or SEED_fig_6666666_304729_peg_3821 | -
PROGLYtex: L-Prolinylglycine transport via diffusion (extracellular to periplasm) | L-Prolinylglycine [extracellular space] <=> L-Prolinylglycine [periplasm] | several | - | SEED_fig_6666666_304729_peg_3450 or SEED_fig_6666666_304729_peg_3496 or SEED_fig_6666666_304729_peg_3821 | -
PROtex: L-proline transport via diffusion (extracellular to periplasm) | L-Proline [extracellular space] <=> L-Proline [periplasm] | several | - | SEED_fig_6666666_304729_peg_3450 or SEED_fig_6666666_304729_peg_3496 or SEED_fig_6666666_304729_peg_3821 | -
PTRCtex: Putrescine transport via diffusion (extracellular to periplasm) | Putrescine [extracellular space] <=> Putrescine [periplasm] | several | - | SEED_fig_6666666_304729_peg_3450 or SEED_fig_6666666_304729_peg_3496 or SEED_fig_6666666_304729_peg_3821 | -
PYDXNtex: Pyridoxine transport via diffusion (extracellular) | Pyridoxine [extracellular space] <=> Pyridoxine [periplasm] | several | - | SEED_fig_6666666_304729_peg_3450 or SEED_fig_6666666_304729_peg_3496 or SEED_fig_6666666_304729_peg_3821 | -
PYRtex: Pyruvate transport via diffusion (extracellular to periplasm) | Pyruvate [extracellular space] <=> Pyruvate [periplasm] | several | - | SEED_fig_6666666_304729_peg_1032 or SEED_fig_6666666_304729_peg_1778 or SEED_fig_6666666_304729_peg_3450 or SEED_fig_6666666_304729_peg_3496 or SEED_fig_6666666_304729_peg_3821 | -
QUIN2tex: Quinate transport via diffusion (extracellular to periplasm) | Quinate [extracellular space] <=> Quinate [periplasm] | several | - | SEED_fig_6666666_304729_peg_3450 or SEED_fig_6666666_304729_peg_3496 or SEED_fig_6666666_304729_peg_3821 | -
RIBtex: Ribose transport via diffusion (extracellular to periplasm) | D-Ribose [extracellular space] <=> D-Ribose [periplasm] | several | - | SEED_fig_6666666_304729_peg_3450 or SEED_fig_6666666_304729_peg_3496 or SEED_fig_6666666_304729_peg_3821 | -
SALCNtex: Salicin transport transport via diffusion extracellular to periplasm | Salicin [extracellular space] <=> Salicin [periplasm] | several | - | SEED_fig_6666666_304729_peg_3450 or SEED_fig_6666666_304729_peg_3496 or SEED_fig_6666666_304729_peg_3821 | -
SBTtex: D-sorbitol transport via diffusion (extracellular to periplasm) | D-Sorbitol [extracellular space] <=> D-Sorbitol [periplasm] | several | - | SEED_fig_6666666_304729_peg_3450 or SEED_fig_6666666_304729_peg_3496 or SEED_fig_6666666_304729_peg_3821 | -
SERtex: L-serine transport via diffusion (extracellular to periplasm) | L-Serine [extracellular space] <=> L-Serine [periplasm] | several | - | SEED_fig_6666666_304729_peg_3450 or SEED_fig_6666666_304729_peg_3496 or SEED_fig_6666666_304729_peg_3821 | -
SO3tex: Sulfite transport via diffusion (extracellular to periplasm) | Sulfite [extracellular space] <=> Sulfite [periplasm] | several | - | SEED_fig_6666666_304729_peg_1032 or SEED_fig_6666666_304729_peg_1778 or SEED_fig_6666666_304729_peg_3450 or SEED_fig_6666666_304729_peg_3496 or SEED_fig_6666666_304729_peg_3821 | -
SO4tex: Sulfate transport via diffusion (extracellular to periplasm) | Sulfate [extracellular space] <=> Sulfate [periplasm] | several | - | SEED_fig_6666666_304729_peg_1032 or SEED_fig_6666666_304729_peg_1778 or SEED_fig_6666666_304729_peg_3450 or SEED_fig_6666666_304729_peg_3496 or SEED_fig_6666666_304729_peg_3821 | -
SPMDtex: Spermidine transport via diffusion (extracellular to periplasm) | Spermidine [extracellular space] <=> Spermidine [periplasm] | several | - | SEED_fig_6666666_304729_peg_3450 or SEED_fig_6666666_304729_peg_3496 or SEED_fig_6666666_304729_peg_3821 | -
SUCCtex: Succinate transport via diffusion (extracellular to periplasm) | Succinate [extracellular space] <=> Succinate [periplasm] | several | - | SEED_fig_6666666_304729_peg_3450 or SEED_fig_6666666_304729_peg_3496 or SEED_fig_6666666_304729_peg_3821 | -
SUCRtex: Sucrose transport transport via diffusion (extracellular to periplasm) | Sucrose [extracellular space] <=> Sucrose [periplasm] | several | - | SEED_fig_6666666_304729_peg_1692 or SEED_fig_6666666_304729_peg_3450 or SEED_fig_6666666_304729_peg_3496 or SEED_fig_6666666_304729_peg_3821 | -
SUCtpp: Sucrose transport via permease | Sucrose [periplasm] => Sucrose [cytosol] | several | - | SEED_fig_6666666_304729_peg_1240 | -
TARTRDtex: D-tartrate transport via diffusion (extracellular to periplasm) | D-tartrate [extracellular space] <=> D-tartrate [periplasm] | several | - | SEED_fig_6666666_304729_peg_3450 or SEED_fig_6666666_304729_peg_3496 or SEED_fig_6666666_304729_peg_3821 | -
TARTRtex: Tartrate transport via diffusion (extracellular to periplasm) | L-tartrate [extracellular space] <=> L-tartrate [periplasm] | several | - | SEED_fig_6666666_304729_peg_3450 or SEED_fig_6666666_304729_peg_3496 or SEED_fig_6666666_304729_peg_3821 | -
TAURtex: Taurine transport via diffusion (extracellular to periplasm) | Taurine [extracellular space] <=> Taurine [periplasm] | several | - | SEED_fig_6666666_304729_peg_1032 or SEED_fig_6666666_304729_peg_1778 or SEED_fig_6666666_304729_peg_3450 or SEED_fig_6666666_304729_peg_3496 or SEED_fig_6666666_304729_peg_3821 | -
TCYNTtex: Thiocyanate transport via diffusion (extracellular to periplasm) | Thiocyanate [extracellular space] <=> Thiocyanate [periplasm] | several | - | SEED_fig_6666666_304729_peg_3450 or SEED_fig_6666666_304729_peg_3496 or SEED_fig_6666666_304729_peg_3821 | -
TETtex: Tetrathionate transport via diffusion extracellular to periplasm | Tetrathionate [extracellular space] <=> Tetrathionate [periplasm] | several | - | SEED_fig_6666666_304729_peg_3496 or SEED_fig_6666666_304729_peg_3821 | -
THMDtex: Thymidine transport via diffusion (extracellular to periplasm) | Thymidine [extracellular space] <=> Thymidine [periplasm] | several | - | SEED_fig_6666666_304729_peg_3450 or SEED_fig_6666666_304729_peg_3496 or SEED_fig_6666666_304729_peg_3821 | -
THMtex: Thiamine transport via diffusion (extracellular to periplasm) | Thiamin [extracellular space] <=> Thiamin [periplasm] | several | - | SEED_fig_6666666_304729_peg_3450 or SEED_fig_6666666_304729_peg_3496 or SEED_fig_6666666_304729_peg_3821 | -
THRtex: L-threonine transport via diffusion (extracellular to periplasm) | L-Threonine [extracellular space] <=> L-Threonine [periplasm] | several | - | SEED_fig_6666666_304729_peg_3450 or SEED_fig_6666666_304729_peg_3496 or SEED_fig_6666666_304729_peg_3821 | -
TMAOtex: Trimethylamine N-oxide transport via diffusion (extracellular to periplasm) | Trimethylamine N-oxide [extracellular space] <=> Trimethylamine N-oxide [periplasm] | several | - | SEED_fig_6666666_304729_peg_3450 or SEED_fig_6666666_304729_peg_3496 or SEED_fig_6666666_304729_peg_3821 | -
TMAtex: Trimethylamine transport via diffusion (extracellular to periplasm) | Trimethylamine [extracellular space] <=> Trimethylamine [periplasm] | several | - | SEED_fig_6666666_304729_peg_3450 or SEED_fig_6666666_304729_peg_3496 or SEED_fig_6666666_304729_peg_3821 | -
TREtex: Trehalose transport via diffusion (extracellular to periplasm) | Trehalose [extracellular space] <=> Trehalose [periplasm] | several | - | SEED_fig_6666666_304729_peg_3450 or SEED_fig_6666666_304729_peg_3496 or SEED_fig_6666666_304729_peg_3821 | -
TRPtex: L-tryptophan transport via diffusion (extracellular to periplasm) | L-Tryptophan [extracellular space] <=> L-Tryptophan [periplasm] | several | - | SEED_fig_6666666_304729_peg_3450 or SEED_fig_6666666_304729_peg_3496 or SEED_fig_6666666_304729_peg_3821 | -
TSULtex: Thiosulfate transport via diffusion (extracellular to periplasm) | Thiosulfate [extracellular space] <=> Thiosulfate [periplasm] | several | - | SEED_fig_6666666_304729_peg_1032 or SEED_fig_6666666_304729_peg_1778 or SEED_fig_6666666_304729_peg_3450 or SEED_fig_6666666_304729_peg_3496 or SEED_fig_6666666_304729_peg_3821 | -
TTRCYCtex: Tetracycline transport via diffusion (extracellular to periplasm) | Tetracycline [extracellular space] <=> Tetracycline [periplasm] | several | - | SEED_fig_6666666_304729_peg_3450 or SEED_fig_6666666_304729_peg_3496 or SEED_fig_6666666_304729_peg_3821 | -
TYRtex: L-tyrosine transport via diffusion (extracellular to periplasm) | L-Tyrosine [extracellular space] <=> L-Tyrosine [periplasm] | several | - | SEED_fig_6666666_304729_peg_3450 or SEED_fig_6666666_304729_peg_3496 or SEED_fig_6666666_304729_peg_3821 | -
UACGAMtex: UDP-N-acetyl-D-glucosamine transport via diffusion (extracellular to periplasm) | UDP-N-acetyl-D-glucosamine [extracellular space] <=> UDP-N-acetyl-D-glucosamine [periplasm] | several | - | SEED_fig_6666666_304729_peg_3450 or SEED_fig_6666666_304729_peg_3496 or SEED_fig_6666666_304729_peg_3821 | -
UDPACGALtex: UDP-N-acetyl-D-galactosamine transport via diffusion (extracellular to periplasm) | UDP-N-acetyl-D-galactosamine [extracellular space] <=> UDP-N-acetyl-D-galactosamine [periplasm] | several | - | SEED_fig_6666666_304729_peg_3450 or SEED_fig_6666666_304729_peg_3496 or SEED_fig_6666666_304729_peg_3821 | -
UDPGALtex: UDPgalactose transport via diffusion (extracellular to periplasm) | UDPgalactose [extracellular space] <=> UDPgalactose [periplasm] | several | - | SEED_fig_6666666_304729_peg_3450 or SEED_fig_6666666_304729_peg_3496 or SEED_fig_6666666_304729_peg_3821 | -
UDPGLCURtex: UDP-D-glucuronate transport via diffusion (extracellular to periplasm) | UDP-D-glucuronate [extracellular space] <=> UDP-D-glucuronate [periplasm] | several | - | SEED_fig_6666666_304729_peg_3450 or SEED_fig_6666666_304729_peg_3496 or SEED_fig_6666666_304729_peg_3821 | -
UDPGtex: UDPglucose transport via diffusion (extracellular to periplasm) | UDPglucose [extracellular space] <=> UDPglucose [periplasm] | several | - | SEED_fig_6666666_304729_peg_3450 or SEED_fig_6666666_304729_peg_3496 or SEED_fig_6666666_304729_peg_3821 | -
UMPtex: UMP transport via diffusion (extracellular to periplasm) | UMP [extracellular space] <=> UMP [periplasm] | several | - | SEED_fig_6666666_304729_peg_3450 or SEED_fig_6666666_304729_peg_3496 or SEED_fig_6666666_304729_peg_3821 | -
UREAtex: Urea transport via diffusion (extracellular to periplasm) | Urea [extracellular space] <=> Urea [periplasm] | several | - | SEED_fig_6666666_304729_peg_3450 or SEED_fig_6666666_304729_peg_3496 or SEED_fig_6666666_304729_peg_3821 | -
VALtex: L-valine transport via diffusion (extracellular to periplasm) | L-Valine [extracellular space] <=> L-Valine [periplasm] | several | - | SEED_fig_6666666_304729_peg_1032 or SEED_fig_6666666_304729_peg_1778 or SEED_fig_6666666_304729_peg_3450 or SEED_fig_6666666_304729_peg_3496 or SEED_fig_6666666_304729_peg_3821 | -
XANtex: Xanthine transport via diffusion (extracellular to periplasm) | Xanthine [extracellular space] <=> Xanthine [periplasm] | several | - | SEED_fig_6666666_304729_peg_3450 or SEED_fig_6666666_304729_peg_3496 or SEED_fig_6666666_304729_peg_3821 | -
XMPtex: XMP transport via diffusion (extracellular to periplasm) | Xanthosine 5'-phosphate [extracellular space] <=> Xanthosine 5'-phosphate [periplasm] | several | - | SEED_fig_6666666_304729_peg_3450 or SEED_fig_6666666_304729_peg_3496 or SEED_fig_6666666_304729_peg_3821 | -
XTSNtex: Xanthosine transport via diffusion (extracellular to periplasm) | Xanthosine [extracellular space] <=> Xanthosine [periplasm] | several | - | SEED_fig_6666666_304729_peg_3450 or SEED_fig_6666666_304729_peg_3496 or SEED_fig_6666666_304729_peg_3821 | -
XYLtex: D-xylose transport via diffusion (extracellular to periplasm) | D-Xylose [extracellular space] <=> D-Xylose [periplasm] | several | - | SEED_fig_6666666_304729_peg_3450 or SEED_fig_6666666_304729_peg_3496 or SEED_fig_6666666_304729_peg_3821 | -
XYLUtex: L-xylulose transport via diffusion (extracellular to periplasm) | L-Xylulose [extracellular space] <=> L-Xylulose [periplasm] | several | - | SEED_fig_6666666_304729_peg_3450 or SEED_fig_6666666_304729_peg_3496 or SEED_fig_6666666_304729_peg_3821 | -
Zn2tex: Zinc (Zn+2) transport via diffusion (extracellular to periplasm) | Zinc [extracellular space] <=> Zinc [periplasm] | several | - | SEED_fig_6666666_304729_peg_1032 or SEED_fig_6666666_304729_peg_1778 or SEED_fig_6666666_304729_peg_3450 or SEED_fig_6666666_304729_peg_3496 or SEED_fig_6666666_304729_peg_3821 | -